3,4-dichlorotoluene degradation in an organism or community that the file does not name
Subsystem of output (mishakula-group/BioEMMA_article), a genome-scale metabolic model of an organism or community that the file does not name. It holds 4 reactions and 1 gene.

1. cis-1,2-dihydrobenzene-1,2-diol:NAD+ oxidoreductase (rxn04647_c0), EC 1.3.1.19
   NAD + 3,4,6-Trichloro-cis-1,2-dihydroxycyclohexa-3,5-diene → H+ + NADH + 3,4,6-Trichlorocatechol  (cytosol)
   Genes: GJPNBCKF_01260

2. cis-1,2-dihydrobenzene-1,2-diol:NAD+ oxidoreductase (rxn04672_c0), EC 1.3.1.19
   NAD + 3-Chloro-cis-1,2-dihydroxycyclohexa-3,5-diene ⇌ H+ + NADH + 3-Chlorocatechol  (cytosol)
   Genes: GJPNBCKF_01260

3. RXN-9854 (rxn25894_c0), EC 1.3.1.119
   NAD + (1R,2S)-3,5-dichlorocyclohexa-3,5-diene-1,2-diol → H+ + NADH + 3,5-Dichlorocatechol  (cytosol)
   Genes: GJPNBCKF_01260

4. RXN-9879 (rxn25907_c0), EC 1.3.1.119
   NAD + (1R,2S)-3,4-dichlorocyclohexa-3,5-diene-1,2-diol → H+ + NADH + 3,4-dichlorocatechol  (cytosol)
   Genes: GJPNBCKF_01260